AGORA2 Alistipes sp cv1 ERR1022444: genome-scale metabolic model of Alistipes sp cv1 ERR1022444 (version 2.01)
AGORA2 reconstructs the metabolism of human-associated microbes: drafts from KBase/ModelSEED refined with the DEMETER pipeline (Heinken et al. 2023, PMID 36658342).

The model has 1310 reactions, 1220 metabolites and 1038 genes. Metabolites by compartment: cytosol 996, extracellular space 112, periplasm 112.

Subsystems (reactions, genes):
- Transport, periplasmatic: 236, 0
- Glycerophospholipid metabolism: 124, 30
- Exchange/demand reaction: 122, 213
- Fatty acid synthesis: 97, 22
- Nucleotide interconversion: 59, 61
- Cell wall biosynthesis: 46, 45
- Glycolysis/gluconeogenesis: 35, 48
- Lipopolysaccharide biosynthesis: 30, 16
- Folate metabolism: 24, 31
- Pyruvate metabolism: 23, 31
- Pyrimidine synthesis: 23, 25
- Vitamin B12 metabolism: 22, 22
- Glycine, serine, alanine, and threonine metabolism: 20, 28
- Methionine and cysteine metabolism: 19, 40
- Valine, leucine, and isoleucine metabolism: 18, 24
- Peptide metabolism: 18, 2
- Pentose phosphate pathway: 18, 28
- Ubiquinone and other terpenoid-quinone biosynthesis: 17, 3
- Pentose and glucuronate interconversions: 17, 27
- NAD metabolism: 17, 23
- Aminosugar metabolism: 15, 23
- Arginine and proline metabolism: 14, 19
- Starch and sucrose metabolism: 14, 18
- Terpenoid backbone biosynthesis: 14, 14
- Citric acid cycle: 13, 29
- Purine synthesis: 13, 21
- Vitamin B6 metabolism: 12, 9
- Reactions with no subsystem: 12, 4
- Pyrimidine catabolism: 12, 12
- Tryptophan metabolism: 11, 12
- CoA synthesis: 11, 15
- Vitamin B2 metabolism: 11, 17
- Histidine metabolism: 11, 18
- Fructose and mannose metabolism: 11, 18
- Lysine metabolism: 10, 12
- Phenylalanine metabolism: 10, 29
- Fatty acid oxidation: 9, 12
- Alanine and aspartate metabolism: 9, 24
- Thiamine metabolism: 9, 11
- Purine catabolism: 9, 12
- Glyoxylate and dicarboxylate metabolism: 7, 13
- Propanoate metabolism: 6, 14
- Urea cycle: 6, 12
- Biotin metabolism: 6, 6
- Galactose metabolism: 6, 25
- Glutamate metabolism: 6, 25
- Tyrosine metabolism: 5, 19
- Inositol phosphate metabolism: 5, 7
- Cholesterol metabolism: 5, 5
- Beta-alanine metabolism: 4, 2
- Butanoate metabolism: 4, 3
- Nucleotide salvage pathway: 4, 5
- Plant polysaccharide degradation: 4, 5
- Unassigned: 3, 6
- ROS detoxification: 3, 3
- Glutathione metabolism: 2, 2
- Oxidative phosphorylation: 2, 2
- Nucleotide sugar metabolism: 2, 4
- Others: 2, 2
- Aminobenzoate degradation: 1, 4
- Benzoate degradation: 1, 2
- Tetrahydrobiopterin metabolism: 1, 1
- Miscellaneous: 1, 0
- Nitrogen metabolism: 1, 4
- Inorganic ion metabolism: 1, 1
- Biosynthesis of siderophore group nonribosomal peptides: 1, 1
- Histone phosphorylation: 1, 1
- Lipoate metabolism: 1, 1
- Selenoamino acid metabolism: 1, 1
- Sulfur metabolism: 1, 3
- Heme synthesis: 1, 1
- CoA catabolism: 1, 3